One subsystem of CP043179 (sDiegoMart/coralme), a genome-scale metabolic model of an organism or community that the file does not name: 19 reactions and 21 genes.
The model file names no subsystems; reactions are grouped by the subsystem or pathway that their identifiers have in BiGG, VMH, KEGG or MetaCyc, so a group may be only a fragment of its pathway.

- H2O + Phosphoenolpyruvate + D-Erythrose 4-phosphate → Phosphate + 2-Dehydro-3-deoxy-D-arabino-heptonate 7-phosphate in the cytosol. 3-deoxy-D-arabino-heptulosonate 7-phosphate synthetase (EC 2.5.1.54), encoded by G_PA14_25980 or G_PA14_41920 or G_PA14_27330.
- 2-Dehydro-3-deoxy-D-arabino-heptonate 7-phosphate → Phosphate + 3-Dehydroquinate in the cytosol. 3-dehydroquinate synthase (EC 4.2.3.4), encoded by G_PA14_66600.
- 3-Dehydroquinate → H2O + 3-Dehydroshikimate in the cytosol. 3-dehydroquinate dehydratase, irreversible (EC 4.2.1.10), encoded by G_PA14_03030 or G_PA14_64090.
- H+ + NADPH + 3-Dehydroshikimate ⇌ NADP+ + Shikimate in the cytosol. Shikimate dehydrogenase (EC 1.1.1.25, 1.1.1.282), encoded by G_PA14_00290 or G_PA14_03020.
- ATP + Shikimate → ADP + H+ + Shikimate 5-phosphate in the cytosol. Shikimate kinase (EC 2.7.1.71), encoded by G_PA14_66610.
- Phosphoenolpyruvate + Shikimate 5-phosphate ⇌ Phosphate + 5-O-(1-Carboxyvinyl)-3-phosphoshikimate in the cytosol. 3-phosphoshikimate 1-carboxyvinyltransferase (EC 2.5.1.19), encoded by G_PA14_23310.
- 5-O-(1-Carboxyvinyl)-3-phosphoshikimate → Phosphate + Chorismate in the cytosol. Chorismate synthase (EC 4.2.3.5), encoded by G_PA14_42760.
- L-Glutamine + Chorismate → L-Glutamate + H+ + Pyruvate + Anthranilate in the cytosol. Anthranilate synthase (EC 4.1.3.27), encoded by G_PA14_07940 and G_PA14_08340.
- 5-Phospho-alpha-D-ribose 1-diphosphate + Anthranilate → Diphosphate + N-(5-Phospho-D-ribosyl)anthranilate in the cytosol. Anthranilate phosphoribosyltransferase (EC 2.4.2.18), encoded by G_PA14_08350.
- N-(5-Phospho-D-ribosyl)anthranilate → 1-(2-Carboxyphenylamino)-1-deoxy-D-ribulose 5-phosphate in the cytosol. Phosphoribosylanthranilate isomerase (irreversible) (EC 5.3.1.24), encoded by G_PA14_23850.
- H+ + 1-(2-Carboxyphenylamino)-1-deoxy-D-ribulose 5-phosphate → H2O + CO2 + C'-(3-Indolyl)-glycerol 3-phosphate in the cytosol. Indole-3-glycerol-phosphate synthase (EC 4.1.1.48), encoded by G_PA14_08360.
- L-Serine + C'-(3-Indolyl)-glycerol 3-phosphate → H2O + Glyceraldehyde 3-phosphate + L-Tryptophan in the cytosol. Tryptophan synthase (indoleglycerol phosphate) (EC 4.2.1.20), encoded by G_PA14_00440 and G_PA14_00450.
- C'-(3-Indolyl)-glycerol 3-phosphate → Glyceraldehyde 3-phosphate + Indole in the cytosol. Tryptophan synthase (indoleglycerol phosphate) (EC 4.1.2.8, 4.2.1.20), encoded by G_PA14_00440 and G_PA14_00450.
- L-Serine + Indole → H2O + L-Tryptophan in the cytosol. Tryptophan synthase (indole) (EC 4.2.1.122, 4.2.1.20), encoded by G_PA14_00440 and G_PA14_00450.
- 2-Oxoglutarate + L-Phenylalanine ⇌ L-Glutamate + Phenylpyruvate in the cytosol. Phenylalanine transaminase (EC 2.6.1.1, 2.6.1.5, 2.6.1.57, 2.6.1.9), encoded by G_PA14_23500 or G_PA14_53010.
- 2-Oxoglutarate + L-Tyrosine ⇌ L-Glutamate + 3-(4-Hydroxyphenyl)pyruvate in the cytosol. Tyrosine transaminase (EC 2.6.1.1, 2.6.1.5, 2.6.1.57, 2.6.1.9), encoded by G_PA14_23500.
- Chorismate → Prephenate in the cytosol. Chorismate mutase (EC 5.4.99.5, 4.2.1.51), encoded by G_PA14_23280.
- NAD+ + Prephenate → NADH + CO2 + 3-(4-Hydroxyphenyl)pyruvate in the cytosol. Prephenate dehydrogenase (EC 1.3.1.12, 2.5.1.19), encoded by G_PA14_23310.
- H+ + Prephenate → H2O + CO2 + Phenylpyruvate in the cytosol. Prephenate dehydratase (EC 4.2.1.51, 4.2.1.91, 5.4.99.5), encoded by G_PA14_23280.

Subsystem: Tyrosine, Tryptophan, and Phenylalanine Metabolism